Oxidoreduction of electron transfer metabolites in an organism or community that the file does not name
Subsystem of universe_grampos (cdanielmachado/carveme), a genome-scale metabolic model of an organism or community that the file does not name. It holds 6 reactions.
The model file names no subsystems; reactions are grouped by the subsystem or pathway that their identifiers have in BiGG, VMH, KEGG or MetaCyc, so a group may be only a fragment of its pathway.

1. CO2FO
   Carbon monoxide + Oxidized ferredoxin + H2O => CO2 + Reduced ferredoxin + 2 H+  (cytosol)

2. FORMATE-DEHYDROGENASE-NADP+-RXN
   Formate + NADP+ => CO2 + NADPH  (cytosol)

3. FNRR
   Oxidized ferredoxin + NADH => Reduced ferredoxin + H+ + NAD+  (cytosol)

4. FNRR3
   Oxidized ferredoxin + Hydrogen => Reduced ferredoxin + 2 H+  (cytosol)

5. NADH dehydrogenase (ubiquinone-8 & 3.5 protons), EC 1.6.5.3
   4.5 H+ [cytosol] + NADH [cytosol] + Ubiquinone-8 [cytosol] => 3.5 H+ [extracellular space] + NAD+ [cytosol] + Ubiquinol-8 [cytosol]
   MetaNetX MNXR101873

6. Succinyl-coA reductase (NADPH), EC 1.2.1.76
   H+ + NADPH + Succinyl-CoA <=> CoA + NADP+ + Succinic semialdehyde  (cytosol)
   Rhea 26450, 26451; KEGG R09280; MetaNetX MNXR104542